Pathway: Nucleotide metabolism - Streptomyces albidicamelliae
KEGG pathway sabd01232
Organism: Streptomyces albidicamelliae (Prokaryotes > Bacteria > Actinomycetota > Streptomyces)
The steps and any description are KEGG's general ones. This genome's genes are matched to them by orthology.
Only part of this genome's gene assignments is listed here.
Class: Pathway map

Guanine ribonucleotide biosynthesis, IMP => GDP,GTP (module M00050, complete in this genome)
1) IMP => Xanthosine 5'-phosphate. IMP + NAD+ + H2O <=> Xanthosine 5'-phosphate + NADH + H+ (R01130, EC 1.1.1.205). Catalysed by IMP dehydrogenase: guaB (N8I86_23090).
2) Xanthosine 5'-phosphate => GMP. ATP + Xanthosine 5'-phosphate + Ammonia <=> AMP + Diphosphate + GMP (R01230, EC 6.3.5.2). Catalysed by GMP synthase (glutamine-hydrolysing): guaA (N8I86_23180). Alternatively: ATP + Xanthosine 5'-phosphate + L-Glutamine + H2O <=> AMP + Diphosphate + GMP + L-Glutamate (R01231, EC 6.3.5.2). Catalysed by GMP synthase (glutamine-hydrolysing): guaA.
3) GMP <=> GDP. ATP + GMP <=> ADP + GDP (R00332, EC 2.7.4.8). Catalysed by guanylate kinase: gmk (N8I86_08200).
4) GDP <=> GTP. ATP + GDP <=> ADP + GTP (R00330, EC 2.7.4.6). Catalysed by nucleoside-diphosphate kinase: ndk (N8I86_14365).

Pyrimidine ribonucleotide biosynthesis, UMP => UDP/UTP,CDP/CTP (module M00052, complete in this genome)
1) UMP <=> UDP. ATP + UMP <=> ADP + UDP (R00158, EC 2.7.4.22). Catalysed by uridylate kinase: pyrH (N8I86_27215).
2) UDP <=> UTP. ATP + UDP <=> ADP + UTP (R00156, EC 2.7.4.6). Catalysed by nucleoside-diphosphate kinase: ndk.
3) UTP => CTP. ATP + UTP + Ammonia <=> ADP + Orthophosphate + CTP (R00571, EC 6.3.4.2). Catalysed by CTP synthase: N8I86_09870. Alternatively: ATP + UTP + L-Glutamine + H2O <=> ADP + Orthophosphate + CTP + L-Glutamate (R00573, EC 6.3.4.2). Catalysed by CTP synthase: N8I86_09870.
4) CTP <=> CDP. ATP + CDP <=> ADP + CTP (R00570, EC 2.7.4.6). Catalysed by nucleoside-diphosphate kinase: ndk.

Adenine ribonucleotide biosynthesis, IMP => ADP,ATP (module M00049, complete in this genome)
1) IMP => N6-(1,2-Dicarboxyethyl)-AMP. Reaction R01135.
2) N6-(1,2-Dicarboxyethyl)-AMP => AMP. N6-(1,2-Dicarboxyethyl)-AMP <=> Fumarate + AMP (R01083, EC 4.3.2.2). Catalysed by adenylosuccinate lyase: purB (N8I86_07030).
3) AMP <=> ADP. Reaction R00127 or R00333.
4) ADP <=> ATP. ATP + NDP <=> ADP + Nucleoside triphosphate (R00331, EC 2.7.4.6). Catalysed by nucleoside-diphosphate kinase: ndk.

Deoxyribonucleotide biosynthesis, ADP/GDP/CDP/UDP => dATP/dGTP/dCTP/dUTP (module M00053, partly present)
1) ADP => dADP. Reaction R02017.
2) dADP <=> dATP. ATP + dADP <=> ADP + dATP (R01137, EC 2.7.4.6). Catalysed by nucleoside-diphosphate kinase: ndk.
3) New starting compound: GDP => dGDP. Reaction R02019.
4) dGDP <=> dGTP. ATP + dGDP <=> ADP + dGTP (R01857, EC 2.7.4.6). Catalysed by nucleoside-diphosphate kinase: ndk.
5) New starting compound: CDP => dCDP. Reaction R02024.
6) dCDP <=> dCTP. ATP + dCDP <=> ADP + dCTP (R02326, EC 2.7.4.6). Catalysed by nucleoside-diphosphate kinase: ndk.
7) New starting compound: UDP <=> dUDP. Reaction R02018.
8) dUDP <=> dUTP. ATP + dUDP <=> ADP + dUTP (R02331, EC 2.7.4.6). Catalysed by nucleoside-diphosphate kinase: ndk.

Pyrimidine deoxyribonucleotide biosynthesis, UDP => dTTP (module M00938, partly present)
1) UDP <=> dUDP. Reaction R02018.
2) dUDP <=> dUTP. Reaction R02331 (ndk), as in step 8 of module M00053.
3) dUTP => dUMP. dUTP + H2O <=> dUMP + Diphosphate (R02100, EC 3.6.1.23). Catalysed by dUTP diphosphatase: dut (N8I86_28330).
4) dUMP => dTMP. 5,10-Methylenetetrahydrofolate + dUMP + NADPH + H+ <=> Tetrahydrofolate + dTMP + NADP+ (R06613, EC 2.1.1.148). Catalysed by thymidylate synthase (FAD): thyX (N8I86_27700).
5) dTMP => dTDP. Reaction R02094.
6) dTDP <=> dTTP. ATP + dTDP <=> ADP + dTTP (R02093, EC 2.7.4.6). Catalysed by nucleoside-diphosphate kinase: ndk.

Further reactions
- Adenosine => Inosine. Adenosine + H2O <=> Inosine + Ammonia (R01560, EC 3.5.4.4). Catalysed by adenosine deaminase: N8I86_04590, N8I86_17125, N8I86_23735; purine-nucleoside/S-methyl-5'-thioadenosine phosphorylase / adenosine deaminase: pgeF (N8I86_11650).
- Inosine <=> Hypoxanthine. Inosine + Orthophosphate <=> Hypoxanthine + alpha-D-Ribose 1-phosphate (R01863, EC 2.4.2.1). Catalysed by purine-nucleoside/S-methyl-5'-thioadenosine phosphorylase / adenosine deaminase: pgeF.
- Guanosine <=> Guanine. Guanosine + Orthophosphate <=> Guanine + alpha-D-Ribose 1-phosphate (R02147, EC 2.4.2.1). Catalysed by purine-nucleoside/S-methyl-5'-thioadenosine phosphorylase / adenosine deaminase: pgeF.
- Hypoxanthine => IMP. IMP + Diphosphate <=> Hypoxanthine + 5-Phospho-alpha-D-ribose 1-diphosphate (R01132, EC 2.4.2.8). Catalysed by hypoxanthine phosphoribosyltransferase: hpt (N8I86_18245).
- GMP => IMP. IMP + Ammonia + NADP+ <=> GMP + NADPH + H+ (R01134, EC 1.7.1.7). Catalysed by GMP reductase: N8I86_08140.
- Guanine => GMP. GMP + Diphosphate <=> Guanine + 5-Phospho-alpha-D-ribose 1-diphosphate (R01229, EC 2.4.2.8). Catalysed by hypoxanthine phosphoribosyltransferase: hpt.
- dGMP <=> dGDP. ATP + dGMP <=> ADP + dGDP (R02090, EC 2.7.4.8). Catalysed by guanylate kinase: gmk.
- Uracil => UMP. UMP + Diphosphate <=> Uracil + 5-Phospho-alpha-D-ribose 1-diphosphate (R00966, EC 2.4.2.9). Catalysed by uracil phosphoribosyltransferase: upp (N8I86_19100); pyrimidine operon attenuation protein / uracil phosphoribosyltransferase: pyrR (N8I86_08245).
- Uridine => UMP. ATP + Uridine <=> ADP + UMP (R00964, EC 2.7.1.48). Catalysed by uridine kinase: N8I86_37840.
- Uridine => UMP. GTP + Uridine <=> GDP + UMP (R00968, EC 2.7.1.48). Catalysed by uridine kinase: N8I86_37840.
- Cytidine => CMP. ATP + Cytidine <=> ADP + CMP (R00513, EC 2.7.1.48). Catalysed by uridine kinase: N8I86_37840.
- CMP <=> CDP. ATP + CMP <=> ADP + CDP (R00512, EC 2.7.4.25). Catalysed by CMP/dCMP kinase: cmk (N8I86_09795).
- Cytidine => CMP. GTP + Cytidine <=> GDP + CMP (R00517, EC 2.7.1.48). Catalysed by uridine kinase: N8I86_37840.
- dCMP <=> dCDP. ATP + dCMP <=> ADP + dCDP (R01665, EC 2.7.4.25). Catalysed by CMP/dCMP kinase: cmk.
- dCTP => dUTP. dCTP + H2O <=> dUTP + Ammonia (R02325, EC 3.5.4.13). Catalysed by dCTP deaminase: dcd (N8I86_20410).
- Thymidine <=> Thymine. Thymidine + Orthophosphate <=> Thymine + 2-Deoxy-D-ribose 1-phosphate (R01570, EC 2.4.2.4). Catalysed by thymidine phosphorylase: N8I86_23700.
- Adenosine <=> Adenine. Adenosine + Orthophosphate <=> Adenine + alpha-D-Ribose 1-phosphate (R01561, EC 2.4.2.1). Catalysed by purine-nucleoside/S-methyl-5'-thioadenosine phosphorylase / adenosine deaminase: pgeF.
- Xanthine => Xanthosine 5'-phosphate. Xanthosine 5'-phosphate + Diphosphate <=> Xanthine + 5-Phospho-alpha-D-ribose 1-diphosphate (R02142, EC 2.4.2.8). Catalysed by hypoxanthine phosphoribosyltransferase: hpt.
- XTP => Xanthosine 5'-phosphate. XTP + H2O <=> Xanthosine 5'-phosphate + Diphosphate (R02720, EC 3.6.1.66). Catalysed by XTP/dITP diphosphohydrolase: rdgB (N8I86_15770).
- dIDP <=> dITP. ATP + dIDP <=> ADP + dITP (R03530, EC 2.7.4.6). Catalysed by nucleoside-diphosphate kinase: ndk.
- dITP => 2'-Deoxyinosine 5'-phosphate. dITP + H2O <=> 2'-Deoxyinosine 5'-phosphate + Diphosphate (R03531, EC 3.6.1.66). Catalysed by XTP/dITP diphosphohydrolase: rdgB.
- IDP <=> ITP. ATP + IDP <=> ADP + ITP (R00722, EC 2.7.4.6). Catalysed by nucleoside-diphosphate kinase: ndk.
- Deoxyadenosine => Deoxyinosine. Deoxyadenosine + H2O <=> Deoxyinosine + Ammonia (R02556, EC 3.5.4.4). Catalysed by adenosine deaminase: N8I86_04590, N8I86_17125, N8I86_23735.

Modules complete in this genome
- Adenine ribonucleotide biosynthesis, IMP => ADP,ATP (M00049)
- Guanine ribonucleotide biosynthesis, IMP => GDP,GTP (M00050)
- Pyrimidine ribonucleotide biosynthesis, UMP => UDP/UTP,CDP/CTP (M00052)
